Metabolic pathways - Vibrio cholerae O49 1154-74 (part 5 of 8)
KEGG pathway vcx01100
Organism: Vibrio cholerae O49 1154-74 (Prokaryotes > Bacteria > other Gammaproteobacteria > Vibrio)
Projected from a reference pathway through KEGG orthologs, so not all of it need apply to this organism.

Reductive citrate cycle (Arnon-Buchanan cycle) (module M00173, partly present)
Step 12: Citrate <=> (3S)-Citryl-CoA. Reaction R01322. No gene is listed for this step.
Step 13: (3S)-Citryl-CoA <=> Oxaloacetate + Acetyl-CoA. Reaction R00354. No gene is listed for this step.

Glycolysis (Embden-Meyerhof pathway), glucose => pyruvate (module M00001, partly present)
Step 1: alpha-D-Glucose <=> alpha-D-Glucose 6-phosphate. Reaction R01786 or R02189 or R09085. No gene is listed for this step.
Step 2: alpha-D-Glucose 6-phosphate <=> D-Fructose 6-phosphate. Reaction R13199 (VAA049_3311), as in step 9 of module M00004.
Step 3: D-Fructose 6-phosphate <=> D-Fructose 1,6-bisphosphate. ATP + D-Fructose 6-phosphate <=> ADP + D-Fructose 1,6-bisphosphate (R00756, EC 2.7.1.11). Catalysed by 6-phosphofructokinase 1: pfkA (VAA049_216).
Step 4: D-Fructose 1,6-bisphosphate <=> Glycerone phosphate + D-Glyceraldehyde 3-phosphate. Reaction R01068 (fbaA), as in step 7 of module M00003.
Step 5: Glycerone phosphate <=> D-Glyceraldehyde 3-phosphate. Reaction R01015 (tpiA), as in step 6 of module M00003.
Step 6: D-Glyceraldehyde 3-phosphate <=> 3-Phospho-D-glyceroyl phosphate. Reaction R01061 (gap), as in step 5 of module M00003.
Step 7: 3-Phospho-D-glyceroyl phosphate <=> 3-Phospho-D-glycerate. Reaction R01512 (VAA049_3190), as in step 4 of module M00003.
Step 8: 3-Phospho-D-glycerate <=> 2-Phospho-D-glycerate. Reaction R01518 (gpmI), as in step 3 of module M00003.
Step 9: 2-Phospho-D-glycerate <=> Phosphoenolpyruvate. Reaction R00658 (eno), as in step 2 of module M00003.
Step 10: Phosphoenolpyruvate <=> Pyruvate. ATP + Pyruvate <=> ADP + Phosphoenolpyruvate (R00200, EC 2.7.1.40). Catalysed by pyruvate kinase: pyk (VAA049_2242), pyk (VAA049_3183), pyk (VAA049_872).

C5 isoprenoid biosynthesis, non-mevalonate pathway (module M00096, partly present)
Step 1: D-Glyceraldehyde 3-phosphate + Pyruvate <=> 1-Deoxy-D-xylulose 5-phosphate. Pyruvate + D-Glyceraldehyde 3-phosphate <=> 1-Deoxy-D-xylulose 5-phosphate + CO2 (R05636, EC 2.2.1.7). Catalysed by 1-deoxy-D-xylulose-5-phosphate synthase: dxs (VAA049_2854).
Step 2: 1-Deoxy-D-xylulose 5-phosphate <=> 2-C-Methyl-D-erythritol 4-phosphate. 2-C-Methyl-D-erythritol 4-phosphate + NADP+ <=> 1-Deoxy-D-xylulose 5-phosphate + NADPH + H+ (R05688, EC 1.1.1.267). Catalysed by 1-deoxy-D-xylulose-5-phosphate reductoisomerase: dxr (VAA049_624).
Step 3: 2-C-Methyl-D-erythritol 4-phosphate <=> 4-(Cytidine 5'-diphospho)-2-C-methyl-D-erythritol. 2-C-Methyl-D-erythritol 4-phosphate + CTP <=> 4-(Cytidine 5'-diphospho)-2-C-methyl-D-erythritol + Diphosphate (R05633, EC 2.7.7.60). Catalysed by 2-C-methyl-D-erythritol 4-phosphate cytidylyltransferase: ispD (VAA049_3166).
Step 4: 4-(Cytidine 5'-diphospho)-2-C-methyl-D-erythritol <=> 2-Phospho-4-(cytidine 5'-diphospho)-2-C-methyl-D-erythritol. 4-(Cytidine 5'-diphospho)-2-C-methyl-D-erythritol + ATP <=> 2-Phospho-4-(cytidine 5'-diphospho)-2-C-methyl-D-erythritol + ADP (R05634, EC 2.7.1.148). Catalysed by 4-diphosphocytidyl-2-C-methyl-D-erythritol kinase: ispE (VAA049_710).
Step 5: 2-Phospho-4-(cytidine 5'-diphospho)-2-C-methyl-D-erythritol <=> 2-C-Methyl-D-erythritol 2,4-cyclodiphosphate. 2-Phospho-4-(cytidine 5'-diphospho)-2-C-methyl-D-erythritol <=> 2-C-Methyl-D-erythritol 2,4-cyclodiphosphate + CMP (R05637, EC 4.6.1.12). Catalysed by 2-C-methyl-D-erythritol 2,4-cyclodiphosphate synthase: ispF (VAA049_3165).
Step 6: 2-C-Methyl-D-erythritol 2,4-cyclodiphosphate <=> 1-Hydroxy-2-methyl-2-butenyl 4-diphosphate. 2-C-Methyl-D-erythritol 2,4-cyclodiphosphate + 2 Reduced ferredoxin <=> 1-Hydroxy-2-methyl-2-butenyl 4-diphosphate + H2O + 2 Oxidized ferredoxin (R08689, EC 1.17.7.1). Catalysed by (E)-4-hydroxy-3-methylbut-2-enyl-diphosphate synthase: ispG (VAA049_2938). Alternatively: 1-Hydroxy-2-methyl-2-butenyl 4-diphosphate + H2O + Oxidized flavodoxin <=> 2-C-Methyl-D-erythritol 2,4-cyclodiphosphate + Reduced flavodoxin (R10859, EC 1.17.7.3). Catalysed by (E)-4-hydroxy-3-methylbut-2-enyl-diphosphate synthase: ispG.
Step 7: 1-Hydroxy-2-methyl-2-butenyl 4-diphosphate <=> Isopentenyl diphosphate. 1-Hydroxy-2-methyl-2-butenyl 4-diphosphate + 2 Reduced ferredoxin + 2 H+ <=> Isopentenyl diphosphate + 2 Oxidized ferredoxin + H2O (R05884, EC 1.17.7.4). Catalysed by 4-hydroxy-3-methylbut-2-en-1-yl diphosphate reductase: ispH (VAA049_3007).
Step 8: Isopentenyl diphosphate <=> Dimethylallyl diphosphate. Reaction R01123. No gene is listed for this step.

Pimeloyl-ACP biosynthesis, BioC-BioH pathway, malonyl-ACP => pimeloyl-ACP (module M00572, partly present)
Step 1: Malonyl-[acyl-carrier protein] <=> Malonyl-[acp] methyl ester. S-Adenosyl-L-methionine + Malonyl-[acyl-carrier protein] <=> S-Adenosyl-L-homocysteine + Malonyl-[acp] methyl ester (R09543, EC 2.1.1.197). Catalysed by malonyl-CoA O-methyltransferase: bioC (VAA049_2625).
Step 2: Malonyl-[acp] methyl ester <=> 3-Ketoglutaryl-[acp] methyl ester. Malonyl-[acp] methyl ester + Malonyl-[acyl-carrier protein] <=> 3-Ketoglutaryl-[acp] methyl ester + CO2 + Acyl-carrier protein (R10115, EC 2.3.1.179, 2.3.1.41). Catalysed by 3-oxoacyl-[acyl-carrier-protein] synthase I: VAA049_774; 3-oxoacyl-[acyl-carrier-protein] synthase II: fabF.
Step 3: 3-Ketoglutaryl-[acp] methyl ester <=> 3-Hydroxyglutaryl-[acp] methyl ester. 3-Ketoglutaryl-[acp] methyl ester + NADPH + H+ <=> 3-Hydroxyglutaryl-[acp] methyl ester + NADP+ (R10116, EC 1.1.1.100). Catalysed by 3-oxoacyl-[acyl-carrier protein] reductase: VAA049_3447, fabG.
Step 4: 3-Hydroxyglutaryl-[acp] methyl ester <=> Enoylglutaryl-[acp] methyl ester. 3-Hydroxyglutaryl-[acp] methyl ester <=> Enoylglutaryl-[acp] methyl ester + H2O (R10117, EC 4.2.1.59). Catalysed by 3-hydroxyacyl-[acyl-carrier-protein] dehydratase: fabZ.
Step 5: Enoylglutaryl-[acp] methyl ester <=> Glutaryl-[acp] methyl ester. Reaction R10118. No gene is listed for this step.
Step 6: Glutaryl-[acp] methyl ester <=> 3-Ketopimeloyl-[acp] methyl ester. Glutaryl-[acp] methyl ester + Malonyl-[acyl-carrier protein] <=> 3-Ketopimeloyl-[acp] methyl ester + CO2 + Acyl-carrier protein (R10119, EC 2.3.1.179, 2.3.1.41). Catalysed by 3-oxoacyl-[acyl-carrier-protein] synthase I: VAA049_774; 3-oxoacyl-[acyl-carrier-protein] synthase II: fabF.
Step 7: 3-Ketopimeloyl-[acp] methyl ester <=> 3-Hydroxypimeloyl-[acp] methyl ester. 3-Ketopimeloyl-[acp] methyl ester + NADPH + H+ <=> 3-Hydroxypimeloyl-[acp] methyl ester + NADP+ (R10120, EC 1.1.1.100). Catalysed by 3-oxoacyl-[acyl-carrier protein] reductase: VAA049_3447, fabG.
Step 8: 3-Hydroxypimeloyl-[acp] methyl ester <=> Enoylpimeloyl-[acp] methyl ester. 3-Hydroxypimeloyl-[acp] methyl ester <=> Enoylpimeloyl-[acp] methyl ester + H2O (R10121, EC 4.2.1.59). Catalysed by 3-hydroxyacyl-[acyl-carrier-protein] dehydratase: fabZ.
Step 9: Enoylpimeloyl-[acp] methyl ester <=> Pimeloyl-[acyl-carrier protein] methyl ester. Reaction R10122. No gene is listed for this step.
Step 10: Pimeloyl-[acyl-carrier protein] methyl ester <=> Pimeloyl-[acyl-carrier protein]. Pimeloyl-[acyl-carrier protein] methyl ester + H2O <=> Pimeloyl-[acyl-carrier protein] + Methanol (R09725, EC 3.1.1.85). Catalysed by pimeloyl-[acyl-carrier protein] methyl ester esterase: bioH (VAA049_181).

Formaldehyde assimilation, serine pathway (module M00346, partly present)
Step 1: Glycine <=> L-Serine. Reaction R00945 (VAA049_1650, VAA049_2803), as in step 1 of module M00140.
Step 2: L-Serine <=> Hydroxypyruvate. L-Serine + Glyoxylate <=> Hydroxypyruvate + Glycine (R00588, EC 2.6.1.45). Catalysed by alanine-glyoxylate transaminase / serine-glyoxylate transaminase / serine-pyruvate transaminase: VAA049_3284.
Step 3: Hydroxypyruvate <=> D-Glycerate. D-Glycerate + NAD+ <=> Hydroxypyruvate + NADH + H+ (R01388, EC 1.1.1.29). Catalysed by glycerate dehydrogenase: VAA049_387.
Step 4: D-Glycerate <=> 2-Phospho-D-glycerate. D-Glycerate + ATP <=> 2-Phospho-D-glycerate + ADP (R08572, EC 2.7.1.165). Catalysed by glycerate 2-kinase: VAA049_2085.
Step 5: 2-Phospho-D-glycerate <=> Phosphoenolpyruvate. Reaction R00658 (eno), as in step 2 of module M00003.
Step 6: Phosphoenolpyruvate <=> Oxaloacetate. Reaction R00345 (VAA049_253), as in step 3 of module M00173.
Step 7: Oxaloacetate <=> (S)-Malate. Reaction R00342 (mdh), as in step 10 of module M00009.
Step 8: (S)-Malate <=> L-Malyl-CoA. Reaction R01256. No gene is listed for this step.
Step 9: L-Malyl-CoA <=> Glyoxylate. Reaction R00473. No gene is listed for this step.
Step 10: Glyoxylate <=> Glycine. Reaction R00588 (VAA049_3284), as in step 2 of module M00346.

Siroheme biosynthesis, glutamyl-tRNA => siroheme (module M00846, partly present)
Step 1: L-Glutamyl-tRNA(Glu) <=> (S)-4-Amino-5-oxopentanoate. Reaction R04109 (hemA), as in step 2 of module M00121.
Step 2: (S)-4-Amino-5-oxopentanoate <=> 5-Aminolevulinate. Reaction R02272 (hemL), as in step 3 of module M00121.
Step 3: 5-Aminolevulinate <=> Porphobilinogen. Reaction R00036 (VAA049_92), as in step 4 of module M00121.
Step 4: Porphobilinogen <=> Hydroxymethylbilane. Reaction R00084 (hemC), as in step 5 of module M00121.
Step 5: Hydroxymethylbilane <=> Uroporphyrinogen III. Reaction R03165 (VAA049_103), as in step 6 of module M00121.
Step 6: Uroporphyrinogen III <=> Precorrin 2. 2 S-Adenosyl-L-methionine + Uroporphyrinogen III <=> 2 S-Adenosyl-L-homocysteine + Precorrin 2 (R03194, EC 2.1.1.107). Catalysed by uroporphyrin-III C-methyltransferase: cobA (VAA049_336); uroporphyrin-III C-methyltransferase: VAA049_102.
Step 7: Precorrin 2 <=> Sirohydrochlorin. Precorrin 2 + NAD+ <=> Sirohydrochlorin + NADH + H+ (R03947, EC 1.3.1.76). Catalysed by precorrin-2 dehydrogenase: VAA049_1438.
Step 8: Sirohydrochlorin <=> Siroheme. Reaction R02864. No gene is listed for this step.

Pantothenate biosynthesis, valine/L-aspartate => pantothenate (module M00119, partly present)
Step 1: L-Valine <=> 3-Methyl-2-oxobutanoic acid. Reaction R01214 (ilvE), as in step 5 of module M00019.
Step 2: 3-Methyl-2-oxobutanoic acid <=> 2-Dehydropantoate. 5,10-Methylenetetrahydrofolate + 3-Methyl-2-oxobutanoic acid + H2O <=> Tetrahydrofolate + 2-Dehydropantoate (R01226, EC 2.1.2.11). Catalysed by 3-methyl-2-oxobutanoate hydroxymethyltransferase: panB (VAA049_3100).
Step 3: 2-Dehydropantoate <=> (R)-Pantoate. (R)-Pantoate + NADP+ <=> 2-Dehydropantoate + NADPH + H+ (R02472, EC 1.1.1.169). Catalysed by 2-dehydropantoate 2-reductase: VAA049_575.
Step 4: New starting compound: L-Aspartate <=> beta-Alanine. L-Aspartate <=> beta-Alanine + CO2 (R00489, EC 4.1.1.11). Catalysed by aspartate 1-decarboxylase: panP (VAA049_2590).
Step 5: (R)-Pantoate + beta-Alanine <=> Pantothenate. ATP + (R)-Pantoate + beta-Alanine <=> AMP + Diphosphate + Pantothenate (R02473, EC 6.3.2.1). Catalysed by pantoate--beta-alanine ligase: panC (VAA049_3101).

Pyrimidine deoxyribonucleotide biosynthesis, UDP => dTTP (module M00938, partly present)
Step 1: UDP <=> dUDP. Reaction R02018 (VAA049_1537, VAA049_1538), as in step 7 of module M00053.
Step 2: dUDP <=> dUTP. Reaction R02331 (VAA049_2941), as in step 8 of module M00053.
Step 3: dUTP <=> dUMP. Reaction R02100. No gene is listed for this step.
Step 4: dUMP <=> dTMP. dUMP + 5,10-Methylenetetrahydrofolate <=> Dihydrofolate + dTMP (R02101, EC 2.1.1.45). Catalysed by thymidylate synthase: thyA (VAA049_3017).
Step 5: dTMP <=> dTDP. ATP + dTMP <=> ADP + dTDP (R02094, EC 2.7.4.9). Catalysed by dTMP kinase: tmk (VAA049_863).
Step 6: dTDP <=> dTTP. ATP + dTDP <=> ADP + dTTP (R02093, EC 2.7.4.6). Catalysed by nucleoside-diphosphate kinase: VAA049_2941.

Adenine ribonucleotide degradation, AMP => Urate (module M00958, partly present)
Step 1: AMP <=> IMP. Reaction R00181. No gene is listed for this step.
Step 2: IMP <=> Inosine. IMP + H2O <=> Inosine + Orthophosphate (R01126, EC 3.1.3.5). Catalysed by 5'-nucleotidase: VAA049_2400; 5'/3'-nucleotidase: surE (VAA049_3163); 5'-nucleotidase / UDP-sugar diphosphatase: VAA049_718.
Step 3: From the substrate of step 1: AMP <=> Adenosine. AMP + H2O <=> Adenosine + Orthophosphate (R00183, EC 3.1.3.5). Catalysed by 5'-nucleotidase: VAA049_2400; 5'/3'-nucleotidase: surE; 5'-nucleotidase / UDP-sugar diphosphatase: VAA049_718.
Step 4: Adenosine <=> Inosine. Adenosine + H2O <=> Inosine + Ammonia (R01560, EC 3.5.4.4). Catalysed by adenosine deaminase: add (VAA049_149); purine-nucleoside/S-methyl-5'-thioadenosine phosphorylase / adenosine deaminase: VAA049_2985.
Step 5: Inosine <=> Hypoxanthine. Inosine + Orthophosphate <=> Hypoxanthine + alpha-D-Ribose 1-phosphate (R01863, EC 2.4.2.1). Catalysed by purine-nucleoside phosphorylase: deoD (VAA049_1849), deoD (VAA049_541); purine-nucleoside/S-methyl-5'-thioadenosine phosphorylase / adenosine deaminase: VAA049_2985; purine/pyrimidine-nucleoside phosphorylase: VAA049_2025.
Step 6: Hypoxanthine <=> Xanthine. Reaction R01768 or R01769. No gene is listed for this step.
Step 7: Xanthine <=> Urate. Reaction R02103 or R02107. No gene is listed for this step.

Isoleucine biosynthesis, pyruvate => 2-oxobutanoate (module M00535, partly present)
Step 1: Pyruvate <=> (R)-2-Methylmalate. Reaction R07399. No gene is listed for this step.
Step 2: (R)-2-Methylmalate <=> 2-Methylmaleate. (R)-2-Methylmalate <=> 2-Methylmaleate + H2O (R03896, EC 4.2.1.35). Catalysed by 3-isopropylmalate/(R)-2-methylmalate dehydratase large subunit: leuC; 3-isopropylmalate/(R)-2-methylmalate dehydratase small subunit: leuD.
Step 3: 2-Methylmaleate <=> D-erythro-3-Methylmalate. 2-Methylmaleate + H2O <=> D-erythro-3-Methylmalate (R03898, EC 4.2.1.35). Catalysed by 3-isopropylmalate/(R)-2-methylmalate dehydratase large subunit: leuC; 3-isopropylmalate/(R)-2-methylmalate dehydratase small subunit: leuD.
Step 4: D-erythro-3-Methylmalate <=> 2-Oxobutanoate. 2-Oxobutanoate + CO2 + NADH + H+ <=> D-erythro-3-Methylmalate + NAD+ (R00994, EC 1.1.1.85). Catalysed by 3-isopropylmalate dehydrogenase: leuB.

Cysteine biosynthesis, methionine => cysteine (module M00609, partly present)
Step 1: L-Methionine <=> S-Adenosyl-L-methionine. Orthophosphate + Diphosphate + S-Adenosyl-L-methionine <=> ATP + L-Methionine + H2O (R00177, EC 2.5.1.6). Catalysed by S-adenosylmethionine synthetase: metK (VAA049_3195).
Step 2: S-Adenosyl-L-methionine <=> S-Adenosyl-L-homocysteine. Reaction R10404. No gene is listed for this step.
Step 3: S-Adenosyl-L-homocysteine <=> S-Ribosyl-L-homocysteine. S-Adenosyl-L-homocysteine + H2O <=> S-Ribosyl-L-homocysteine + Adenine (R00194, EC 3.2.2.9). Catalysed by adenosylhomocysteine nucleosidase: mtnN (VAA049_512).
Step 4: S-Ribosyl-L-homocysteine <=> L-Homocysteine. S-Ribosyl-L-homocysteine <=> (S)-4,5-Dihydroxypentane-2,3-dione + L-Homocysteine (R01291, EC 4.4.1.21). Catalysed by S-ribosylhomocysteine lyase: VAA049_3132.
Step 5: L-Homocysteine <=> L-Cystathionine. Reaction R10305. No gene is listed for this step.
Step 6: L-Cystathionine <=> L-Cysteine. Reaction R01001. No gene is listed for this step.

Arginine succinyltransferase pathway, arginine => glutamate (module M00879, partly present)
Step 1: L-Arginine <=> N2-Succinyl-L-arginine. Succinyl-CoA + L-Arginine <=> CoA + N2-Succinyl-L-arginine (R00832, EC 2.3.1.109). Catalysed by arginine N-succinyltransferase: astA (VAA049_281).
Step 2: N2-Succinyl-L-arginine <=> N2-Succinyl-L-ornithine. Reaction R04189. No gene is listed for this step.
Step 3: N2-Succinyl-L-ornithine <=> N-Succinyl-L-glutamate 5-semialdehyde. Reaction R04217. No gene is listed for this step.
Step 4: N-Succinyl-L-glutamate 5-semialdehyde <=> N-Succinyl-L-glutamate. N-Succinyl-L-glutamate 5-semialdehyde + NAD+ + H2O <=> N-Succinyl-L-glutamate + NADH + H+ (R05049, EC 1.2.1.71). Catalysed by succinylglutamic semialdehyde dehydrogenase: astD (VAA049_282).
Step 5: N-Succinyl-L-glutamate <=> L-Glutamate. N-Succinyl-L-glutamate + H2O <=> L-Glutamate + Succinate (R00411, EC 3.5.1.96). Catalysed by succinylglutamate desuccinylase: astE (VAA049_2503).

Thiamine salvage pathway, HMP/HET => TMP (module M00899, partly present)
Step 1: 5-(2-Hydroxyethyl)-4-methylthiazole <=> 4-Methyl-5-(2-phosphooxyethyl)thiazole. Reaction R04448. No gene is listed for this step.
Step 2: New starting compound: 4-Amino-5-hydroxymethyl-2-methylpyrimidine <=> 4-Amino-2-methyl-5-(phosphooxymethyl)pyrimidine. ATP + 4-Amino-5-hydroxymethyl-2-methylpyrimidine <=> ADP + 4-Amino-2-methyl-5-(phosphooxymethyl)pyrimidine (R03471, EC 2.7.1.49). Catalysed by hydroxymethylpyrimidine/phosphomethylpyrimidine kinase: thiD.
Step 3: 4-Amino-2-methyl-5-(phosphooxymethyl)pyrimidine <=> 4-Amino-5-hydroxymethyl-2-methylpyrimidine diphosphate. Reaction R04509 (thiD), as in step 7 of module M00127.
Step 4: 4-Amino-5-hydroxymethyl-2-methylpyrimidine diphosphate + 4-Methyl-5-(2-phosphooxyethyl)thiazole <=> Thiamin monophosphate. 4-Amino-5-hydroxymethyl-2-methylpyrimidine diphosphate + 4-Methyl-5-(2-phosphooxyethyl)thiazole <=> Diphosphate + Thiamin monophosphate (R03223, EC 2.5.1.3). Catalysed by thiamine-phosphate pyrophosphorylase: thiE.

dTDP-D-Fuc4NAc biosynthesis, Glc-1P => dTDP-D-Fuc4NAc (module M01025, partly present)
Step 1: D-Glucose 1-phosphate <=> dTDP-glucose. dTTP + D-Glucose 1-phosphate <=> Diphosphate + dTDP-glucose (R02328, EC 2.7.7.24). Catalysed by glucose-1-phosphate thymidylyltransferase: rfbA (VAA049_3453).
Step 2: dTDP-glucose <=> dTDP-4-oxo-6-deoxy-D-glucose. dTDP-glucose <=> dTDP-4-oxo-6-deoxy-D-glucose + H2O (R06513, EC 4.2.1.46). Catalysed by dTDP-glucose 4,6-dehydratase: rfbB (VAA049_3454).
Step 3: dTDP-4-oxo-6-deoxy-D-glucose <=> dTDP-4-amino-4,6-dideoxy-D-galactose. dTDP-4-amino-4,6-dideoxy-D-galactose + 2-Oxoglutarate <=> dTDP-4-oxo-6-deoxy-D-glucose + L-Glutamate (R04438, EC 2.6.1.59). Catalysed by dTDP-4-amino-4,6-dideoxygalactose transaminase: VAA049_3445.
Step 4: dTDP-4-amino-4,6-dideoxy-D-galactose <=> dTDP-4-acetamido-4,6-dideoxy-alpha-D-galactose. Reaction R10142. No gene is listed for this step.

C10-C20 isoprenoid biosynthesis, bacteria (module M00364, partly present)
Step 1: Dimethylallyl diphosphate + Isopentenyl diphosphate <=> Geranyl diphosphate. Dimethylallyl diphosphate + Isopentenyl diphosphate <=> Diphosphate + Geranyl diphosphate (R01658, EC 2.5.1.1). Catalysed by farnesyl diphosphate synthase: VAA049_2853.
Step 2: Geranyl diphosphate + Isopentenyl diphosphate <=> trans,trans-Farnesyl diphosphate. Geranyl diphosphate + Isopentenyl diphosphate <=> Diphosphate + trans,trans-Farnesyl diphosphate (R02003, EC 2.5.1.10). Catalysed by farnesyl diphosphate synthase: VAA049_2853.
Step 3: trans,trans-Farnesyl diphosphate + Isopentenyl diphosphate <=> Geranylgeranyl diphosphate. Reaction R02061. No gene is listed for this step.

Polyamine biosynthesis, arginine => agmatine => putrescine => spermidine (module M00133, partly present)
Step 1: L-Arginine <=> Agmatine. L-Arginine <=> Agmatine + CO2 (R00566, EC 4.1.1.19). Catalysed by arginine decarboxylase: speA (VAA049_2157).
Step 2: Agmatine <=> Putrescine. Agmatine + H2O <=> Putrescine + Urea (R01157, EC 3.5.3.11). Catalysed by agmatinase: speB (VAA049_2158).
Step 3: New starting compound: S-Adenosyl-L-methionine <=> S-Adenosylmethioninamine. Reaction R00178. No gene is listed for this step.
Step 4: S-Adenosylmethioninamine + Putrescine <=> Spermidine. Reaction R01920. No gene is listed for this step.

Acylglycerol degradation (module M00098, partly present)
Step 1: Triacylglycerol <=> 1,2-Diacyl-sn-glycerol. Triacylglycerol + H2O <=> 1,2-Diacyl-sn-glycerol + Fatty acid (R02250, EC 3.1.1.3). Catalysed by triacylglycerol lipase: VAA049_1700.
Step 2: 1,2-Diacyl-sn-glycerol <=> 1-Acylglycerol. 1,2-Diacyl-sn-glycerol + H2O <=> 1-Acylglycerol + Fatty acid (R02687, EC 3.1.1.3). Catalysed by triacylglycerol lipase: VAA049_1700.
Step 3: 1-Acylglycerol <=> Glycerol. Reaction R01351. No gene is listed for this step.

Dissimilatory nitrate reduction, nitrate => ammonia (module M00530, partly present)
Step 1: Nitrate <=> Nitrite. Nitrite + Acceptor + H2O <=> Nitrate + Reduced acceptor (R00798, EC 1.7.99.-). Catalysed by nitrate reductase (cytochrome): napA (VAA049_2271); nitrate reductase (cytochrome), electron transfer subunit: VAA049_2270. Alternatively: 2 Ferrocytochrome + Nitrate <=> 2 Ferricytochrome + Nitrite + H2O (R03071, EC 1.9.6.1). Catalysed by nitrate reductase (cytochrome): napA.
Step 2: Nitrite <=> Ammonia. Reaction R00787 or R05712. No gene is listed for this step.

dTDP-L-olivose biosynthesis (module M00801, partly present)
Step 1: dTDP-4-oxo-6-deoxy-D-glucose <=> dTDP-3,4-dioxo-2,6-dideoxy-D-glucose. dTDP-4-oxo-6-deoxy-D-glucose <=> dTDP-3,4-dioxo-2,6-dideoxy-D-glucose + H2O (R05518, EC 4.2.1.159). Catalysed by dTDP-4-dehydro-6-deoxy-alpha-D-glucopyranose 2,3-dehydratase: VAA049_3444.
Step 2: dTDP-3,4-dioxo-2,6-dideoxy-D-glucose <=> dTDP-4-oxo-2,6-dideoxy-D-glucose. dTDP-3,4-dioxo-2,6-dideoxy-D-glucose + NADPH + H+ <=> dTDP-4-oxo-2,6-dideoxy-D-glucose + NADP+ (R05526, EC 1.1.1.384). Catalysed by dTDP-3,4-didehydro-2,6-dideoxy-alpha-D-glucose 3-reductase: VAA049_3443.
Step 3: dTDP-4-oxo-2,6-dideoxy-D-glucose <=> dTDP-4-oxo-2,6-dideoxy-L-mannose. Reaction R08597. No gene is listed for this step.
Step 4: dTDP-4-oxo-2,6-dideoxy-L-mannose <=> dTDP-L-olivose. Reaction R06434. No gene is listed for this step.

Guanine ribonucleotide degradation, GMP => Urate (module M00959, partly present)
Step 1: GMP <=> Guanosine. GMP + H2O <=> Guanosine + Orthophosphate (R01227, EC 3.1.3.5). Catalysed by 5'-nucleotidase: VAA049_2400; 5'/3'-nucleotidase: surE; 5'-nucleotidase / UDP-sugar diphosphatase: VAA049_718.
Step 2: Guanosine <=> Guanine. Guanosine + Orthophosphate <=> Guanine + alpha-D-Ribose 1-phosphate (R02147, EC 2.4.2.1). Catalysed by purine-nucleoside phosphorylase: deoD; purine-nucleoside/S-methyl-5'-thioadenosine phosphorylase / adenosine deaminase: VAA049_2985; purine/pyrimidine-nucleoside phosphorylase: VAA049_2025.
Step 3: Guanine <=> Xanthine. Reaction R01676. No gene is listed for this step.
Step 4: Xanthine <=> Urate. Reaction R02103 or R02107. No gene is listed for this step.

GDP-DDmanHep biosynthesis, sedoheptulose-7P => GDP-DDmanHep (module M01028, partly present)
Step 1: Sedoheptulose 7-phosphate <=> D-glycero-alpha-D-manno-Heptose 7-phosphate (R09769, EC 5.3.1.28). Catalysed by D-sedoheptulose 7-phosphate isomerase: gmhA.
Step 2: D-glycero-alpha-D-manno-Heptose 7-phosphate <=> D-glycero-alpha-D-manno-Heptose 1,7-bisphosphate. Reaction R09770. No gene is listed for this step.
Step 3: D-glycero-alpha-D-manno-Heptose 1,7-bisphosphate <=> D-glycero-alpha-D-manno-Heptose 1-phosphate. D-glycero-alpha-D-manno-Heptose 1,7-bisphosphate + H2O <=> D-glycero-alpha-D-manno-Heptose 1-phosphate + Orthophosphate (R09771, EC 3.1.3.83). Catalysed by D-glycero-D-manno-heptose 1,7-bisphosphate phosphatase: gmhB.
Step 4: D-glycero-alpha-D-manno-Heptose 1-phosphate <=> GDP-D-glycero-alpha-D-manno-heptose. Reaction R09772. No gene is listed for this step.

Further reactions
* 3-Hydroxypropionyl-CoA <=> Propenoyl-CoA. 3-Hydroxypropionyl-CoA <=> Propenoyl-CoA + H2O (R03045, EC 4.2.1.17). Catalysed by 3-hydroxyacyl-CoA dehydrogenase / enoyl-CoA hydratase / 3-hydroxybutyryl-CoA epimerase: fadJ; 3-hydroxyacyl-CoA dehydrogenase / enoyl-CoA hydratase / 3-hydroxybutyryl-CoA epimerase / enoyl-CoA isomerase: fadB.
* Propenoyl-CoA <=> Propanoyl-CoA. Propanoyl-CoA + NADP+ <=> Propenoyl-CoA + NADPH + H+ (R00919, EC 1.3.1.-). Catalysed by acrylyl-CoA reductase (NADPH): VAA049_15.
* Acetaldehyde <=> Acetyl-CoA. Acetaldehyde + CoA + NAD+ <=> Acetyl-CoA + NADH + H+ (R00228, EC 1.2.1.10). Catalysed by acetaldehyde dehydrogenase / alcohol dehydrogenase: VAA049_847.
* 3-Oxo-OPC8-CoA <=> OPC6-CoA. OPC6-CoA + Acetyl-CoA <=> CoA + 3-Oxo-OPC8-CoA (R07891, EC 2.3.1.16). Catalysed by acetyl-CoA acyltransferase: fadI, fadA.
* 3-Oxo-OPC6-CoA <=> OPC4-CoA. OPC4-CoA + Acetyl-CoA <=> CoA + 3-Oxo-OPC6-CoA (R07895, EC 2.3.1.16). Catalysed by acetyl-CoA acyltransferase: fadI, fadA.
* 3-Oxo-OPC4-CoA <=> (+)-7-Isojasmonic acid CoA. (+)-7-Isojasmonic acid CoA + Acetyl-CoA <=> CoA + 3-Oxo-OPC4-CoA (R07899, EC 2.3.1.16). Catalysed by acetyl-CoA acyltransferase: fadI, fadA.
* Acetoacetyl-CoA <=> (R)-3-Hydroxybutanoyl-CoA. (R)-3-Hydroxybutanoyl-CoA + NADP+ <=> Acetoacetyl-CoA + NADPH + H+ (R01977, EC 1.1.1.36). Catalysed by acetoacetyl-CoA reductase: phbB (VAA049_2257).
* 2-Oxoglutarate <=> L-Glutamate. L-Glutamate + NADP+ + H2O <=> 2-Oxoglutarate + Ammonia + NADPH + H+ (R00248, EC 1.4.1.13). Catalysed by glutamate synthase (NADPH) large chain: VAA049_515, VAA049_517; glutamate synthase (NADPH) small chain: VAA049_514, gltD (VAA049_516).
* 5'-Methylthioadenosine <=> 5-Methylthio-D-ribose. 5'-Methylthioadenosine + H2O <=> Adenine + 5-Methylthio-D-ribose (R01401, EC 3.2.2.9). Catalysed by adenosylhomocysteine nucleosidase: mtnN.
* 5'-Methylthioadenosine <=> S-Methyl-5-thio-D-ribose 1-phosphate. 5'-Methylthioadenosine + Orthophosphate <=> Adenine + S-Methyl-5-thio-D-ribose 1-phosphate (R01402, EC 2.4.2.28). Catalysed by purine-nucleoside/S-methyl-5'-thioadenosine phosphorylase / adenosine deaminase: VAA049_2985.
* 4-Methylthio-2-oxobutanoic acid <=> L-Methionine. 4-Methylthio-2-oxobutanoic acid + L-Glutamate <=> L-Methionine + 2-Oxoglutarate (R07396, EC 2.6.1.57). Catalysed by aromatic-amino-acid transaminase: VAA049_1501.
* (S)-3-Hydroxy-3-methylglutaryl-CoA <=> (R)-Mevalonate. (R)-Mevalonate + CoA + 2 NADP+ <=> (S)-3-Hydroxy-3-methylglutaryl-CoA + 2 NADPH + 2 H+ (R02082, EC 1.1.1.34). Catalysed by hydroxymethylglutaryl-CoA reductase (NADPH): VAA049_2228.
* trans-Anhydromevalonate 5-phosphate <=> Isopentenyl phosphate. trans-Anhydromevalonate 5-phosphate <=> Isopentenyl phosphate + CO2 (R12895, EC 4.1.1.126). Catalysed by flavin prenyltransferase: VAA049_354.
* 5-Oxopentanoate <=> Glutarate. 5-Oxopentanoate + NAD+ + H2O <=> Glutarate + NADH + H+ (R02401, EC 1.2.1.20). Catalysed by succinate-semialdehyde dehydrogenase / glutarate-semialdehyde dehydrogenase: VAA049_1068.
* (S)-2-Hydroxyglutarate <=> 2-Oxoglutarate. (S)-2-Hydroxyglutarate + Quinone <=> 2-Oxoglutarate + Hydroquinone (R12217, EC 1.1.5.13). Catalysed by (S)-2-hydroxyglutarate dehydrogenase: VAA049_1766.
* L-Lysine <=> D-Lysine (R00460, EC 5.1.1.10). Catalysed by amino-acid racemase: alr (VAA049_1483).
* (R)-2-Hydroxyglutarate <=> 2-Oxoglutarate (R13036, EC 1.1.-.-). Catalysed by (R)-2-hydroxyglutarate dehydrogenase: VAA049_2545.
* 2-Phosphoglycolate <=> Glycolate. 2-Phosphoglycolate + H2O <=> Glycolate + Orthophosphate (R01334, EC 3.1.3.18). Catalysed by phosphoglycolate phosphatase: gph (VAA049_274).
* Glyoxylate + L-Glutamate <=> 2-Oxoglutarate + Glycine. Glycine + 2-Oxoglutarate <=> Glyoxylate + L-Glutamate (R00372, EC 2.6.1.44). Catalysed by alanine-glyoxylate transaminase / serine-glyoxylate transaminase / serine-pyruvate transaminase: VAA049_3284.
* Glyoxylate <=> Glycine. L-Alanine + Glyoxylate <=> Pyruvate + Glycine (R00369, EC 2.6.1.44). Catalysed by alanine-glyoxylate transaminase / serine-glyoxylate transaminase / serine-pyruvate transaminase: VAA049_3284.
* Uridine <=> alpha-D-Ribose 1-phosphate. Uridine + Orthophosphate <=> Uracil + alpha-D-Ribose 1-phosphate (R01876, EC 2.4.2.2, 2.4.2.3). Catalysed by uridine phosphorylase: udp (VAA049_2719); purine/pyrimidine-nucleoside phosphorylase: VAA049_2025.
* UDP-glucose <=> UDP-glucuronate. UDP-glucose + H2O + 2 NAD+ <=> UDP-glucuronate + 2 NADH + 2 H+ (R00286, EC 1.1.1.22). Catalysed by UDPglucose 6-dehydrogenase: VAA049_2184.
* 5-Carboxy-2-pentenoyl-CoA <=> (3S)-3-Hydroxyadipyl-CoA. 5-Carboxy-2-pentenoyl-CoA + H2O <=> (3S)-3-Hydroxyadipyl-CoA (R06942, EC 4.2.1.17). Catalysed by 3-hydroxyacyl-CoA dehydrogenase / enoyl-CoA hydratase / 3-hydroxybutyryl-CoA epimerase: fadJ; 3-hydroxyacyl-CoA dehydrogenase / enoyl-CoA hydratase / 3-hydroxybutyryl-CoA epimerase / enoyl-CoA isomerase: fadB.
* (3S)-3-Hydroxyadipyl-CoA <=> 3-Oxoadipyl-CoA. (3S)-3-Hydroxyadipyl-CoA + NAD+ <=> 3-Oxoadipyl-CoA + NADH + H+ (R06941, EC 1.1.1.35). Catalysed by 3-hydroxyacyl-CoA dehydrogenase / enoyl-CoA hydratase / 3-hydroxybutyryl-CoA epimerase: fadJ; 3-hydroxyacyl-CoA dehydrogenase / enoyl-CoA hydratase / 3-hydroxybutyryl-CoA epimerase / enoyl-CoA isomerase: fadB.
* 3-Oxoadipyl-CoA <=> Succinyl-CoA. Succinyl-CoA + Acetyl-CoA <=> CoA + 3-Oxoadipyl-CoA (R00829, EC 2.3.1.16). Catalysed by acetyl-CoA acyltransferase: fadI, fadA.
* Coproporphyrin III <=> Fe-coproporphyrin III. Fe-coproporphyrin III + 2 H+ <=> Coproporphyrin III + Fe2+ (R11329, EC 4.99.1.9). Catalysed by protoporphyrin/coproporphyrin ferrochelatase: hemH.
* L-Leucine <=> 4-Methyl-2-oxopentanoate. L-Leucine + 2-Oxoglutarate <=> 4-Methyl-2-oxopentanoate + L-Glutamate (R01090, EC 2.6.1.42). Catalysed by branched-chain amino acid aminotransferase: ilvE.
* Oxaloacetate <=> L-Aspartate. L-Aspartate + 2-Oxoglutarate <=> Oxaloacetate + L-Glutamate (R00355, EC 2.6.1.1). Catalysed by aspartate aminotransferase: VAA049_2429.
* Pyruvate <=> L-Alanine. L-Alanine + 2-Oxoglutarate <=> Pyruvate + L-Glutamate (R00258, EC 2.6.1.2). Catalysed by alanine-synthesizing transaminase: VAA049_902.
* N-Acetyl-L-citrulline <=> L-Citrulline. N-Acetyl-L-citrulline + H2O <=> Acetate + L-Citrulline (R09107, EC 3.5.1.16). Catalysed by acetylornithine deacetylase: argE.
* Anthraniloyl-CoA <=> 2-Methylquinolin-4-ol. Anthraniloyl-CoA + 2 Malonyl-CoA <=> 2-Methylquinolin-4-ol + 3 CO2 + 3 CoA (R12049, EC 2.3.1.-). Catalysed by acyl carrier protein: acpP (VAA049_859).
* Indoleglycerol phosphate <=> Indole. Indoleglycerol phosphate <=> Indole + D-Glyceraldehyde 3-phosphate (R02340, EC 4.2.1.20). Catalysed by tryptophan synthase alpha chain: trpA; tryptophan synthase beta chain: trpB.
* Acetate <=> Acetyl-CoA. ATP + Acetate + CoA <=> AMP + Diphosphate + Acetyl-CoA (R00235, EC 6.2.1.1). Catalysed by acetyl-CoA synthetase: acs (VAA049_3400).
